ethanol degradation I in an organism or community that the file does not name
Subsystem of filtered-Reactions.tbl (DriesClose/Validation-PaRMMoSaHN), a genome-scale metabolic model of an organism or community that the file does not name. It holds 19 reactions and 6 genes.

reaction | equation | compartment | EC | gene rule | PMID
Ethanol:NAD+ oxidoreductase | NAD + Ethanol ⇌ H+ + NADH + Acetaldehyde | cytosol | 1.1.1.1 | OCPOBL_06535 or OCPOBL_08295 or OCPOBL_15640 | -
acetaldehyde:NAD+ oxidoreductase (CoA-acetylating) | NAD + CoA + Acetaldehyde ⇌ H+ + NADH + Acetyl-CoA | cytosol | 1.2.1.10 | OCPOBL_06535 or OCPOBL_08295 or OCPOBL_15640 | -
Glycerol:NAD+ oxidoreductase | NAD + Glycerol ⇌ H+ + NADH + D-Glyceraldehyde | cytosol | 1.1.1.1 | OCPOBL_02805 or OCPOBL_03470 or OCPOBL_06535 or OCPOBL_08295 or OCPOBL_15640 | -
butanal:NAD+ oxidoreductase (CoA-acylating) | NAD + CoA + Butanal ⇌ H+ + NADH + Butyryl-CoA | cytosol | 1.2.1.57 | OCPOBL_06535 or OCPOBL_08295 or OCPOBL_15640 | -
Retinol:NAD+ oxidoreductase | NAD + Retinol ⇌ H+ + NADH + Retinal | cytosol | 1.1.1.1 | OCPOBL_06535 or OCPOBL_08295 or OCPOBL_15640 | -
Propane-1,3-diol:NAD+ 1-oxidoreductase | H+ + NADH + Propanal ⇌ NAD + Optal | cytosol | 1.1.1.1 | OCPOBL_06535 or OCPOBL_08295 or OCPOBL_10960 or OCPOBL_15640 | -
Phenylethylalcohol:NAD+ oxidoreductase | NAD + 2-phenylethanol ⇌ H+ + NADH + alpha-Tolualdehyde | cytosol | 1.1.1.1 | OCPOBL_06535 or OCPOBL_08295 or OCPOBL_15640 | -
4-Hydroxyphenylethanol:NAD+ oxidoreductase | NAD + Tyrosol ⇌ H+ + NADH + 4-Hydroxyphenylacetaldehyde | cytosol | 1.1.1.1 | OCPOBL_06535 or OCPOBL_08295 or OCPOBL_15640 | -
rxn03282 | NAD + 5beta-Cholestane-3alpha,7alpha,26-triol ⇌ H+ + NADH + 3alpha,7alpha-Dihydroxy-5beta-cholestan-26-al | cytosol | 1.1.1.1 | OCPOBL_06535 or OCPOBL_08295 or OCPOBL_15640 | -
3,4-Dihydroxyphenylethyleneglycol:NAD+ oxidoreductase | NAD + 3,4-Dihydroxyphenylethyleneglycol ⇌ H+ + NADH + 3,4-Dihydroxymandelaldehyde | cytosol | 1.1.1.1 | OCPOBL_06535 or OCPOBL_08295 or OCPOBL_15640 | -
3-Methylbutanol:NAD(P) oxidoreductase | NAD + Isoamyl alcohol ⇌ H+ + NADH + 3-Methylbutanal | cytosol | 1.1.1.1 | OCPOBL_06535 or OCPOBL_08295 or OCPOBL_15640 | -
1-hydroxymethylnaphthalene:NAD+ oxidoreductase | NAD + 1-Naphthalenemethanol ⇌ H+ + NADH + 1-Naphthaldehyde | cytosol | 1.1.1.1 | OCPOBL_06535 or OCPOBL_08295 or OCPOBL_15640 | -
(2-naphthyl)methanol:NAD+ oxidoreductase | NAD + (2-Naphthyl)methanol ⇌ H+ + NADH + 2-Naphthaldehyde | cytosol | 1.1.1.1 | OCPOBL_06535 or OCPOBL_08295 or OCPOBL_15640 | -
Trichloroethanol:NAD+ oxidoreductase | H+ + NADH + Chloral hydrate → H2O + NAD + Trichloroethanol | cytosol | 1.1.1.1 | OCPOBL_06535 or OCPOBL_08295 or OCPOBL_15640 | -
alcophosphamide:NAD+ oxidoreductase | H+ + NADH + Aldophosphamide ⇌ NAD + Alcophosphamide | cytosol | 1.1.1.1 | OCPOBL_06535 or OCPOBL_08295 or OCPOBL_15640 | -
2-phenyl-1,3-propanediol monocarbamate:NAD+ oxidoreductase | NAD + 2-Phenyl-1,3-propanediol monocarbamate ⇌ H+ + NADH + 3-Carbamoyl-2-phenylpropionaldehyde | cytosol | 1.1.1.1 | OCPOBL_06535 or OCPOBL_08295 or OCPOBL_15640 | -
4-hydroxy-5-phenyltetrahydro-1,3-oxazin-2-one:NAD+ oxidoreductase | NAD + 4-Hydroxy-5-phenyltetrahydro-1,3-oxazin-2-one ⇌ H+ + NADH + 5-Phenyl-1,3-oxazinane-2,4-dione | cytosol | 1.1.1.1 | OCPOBL_06535 or OCPOBL_08295 or OCPOBL_15640 | -
trans-3-Chloro-2-propene-1-ol:NAD+ oxidoreductase | NAD + trans-3-Chloro-2-propene-1-ol ⇌ H+ + NADH + 3-Chloroallyl aldehyde | cytosol | 1.1.1.1 | OCPOBL_06535 or OCPOBL_08295 or OCPOBL_15640 | -
cis-3-Chloro-2-propene-1-ol:NAD+ oxidoreductase | NAD + cis-3-Chloro-2-propene-1-ol ⇌ H+ + NADH + cis-3-Chloroallyl aldehyde | cytosol | 1.1.1.1 | OCPOBL_06535 or OCPOBL_08295 or OCPOBL_15640 | -